GCA_042849935.1 (dienerlab/2026_strain_course): L-lysine biosynthesis III
Organism: an organism or community that the file does not name
8 reactions and 7 genes.

1. meso-2,6-diaminoheptanedioate carboxy-lyase (L-lysine-forming) (rxn00313_c0), EC 4.1.1.20
   H+ + meso-2,6-Diaminopimelate → CO2 + L-Lysine  (cytosol)

2. ATP:L-aspartate 4-phosphotransferase (rxn00337_c0), EC 2.7.2.4
   ATP + L-Aspartate ⇌ ADP + 4-Phospho-L-aspartate  (cytosol)
   Genes: BAABZL010000001_1_3265 or BAABZL010000001_1_892

3. L-Aspartate-4-semialdehyde:NADP+ oxidoreductase (phosphorylating) (rxn01643_c0), EC 1.2.1.11
   Phosphate + NADP + L-Aspartate4-semialdehyde ⇌ H+ + NADPH + 4-Phospho-L-aspartate  (cytosol)
   Genes: BAABZL010000001_1_2779

4. L-Aspartate-4-semialdehyde hydro-lyase (adding pyruvate and cyclizing) (rxn01644_c0), EC 4.3.3.7
   Pyruvate + L-Aspartate4-semialdehyde → H2O + H+ + (2S,4S)-4-Hydroxy-2,3,4,5-tetrahydrodipicolinate  (cytosol)
   Genes: BAABZL010000001_1_1941 or BAABZL010000001_1_3194

5. 2,3,4,5-Tetrahydrodipicolinate:NAD+ oxidoreductase (rxn02928_c0), EC 1.17.1.8
   H+ + NADH + (2S,4S)-4-Hydroxy-2,3,4,5-tetrahydrodipicolinate → H2O + NAD + tetrahydrodipicolinate  (cytosol)
   Genes: BAABZL010000001_1_3193

6. 2,3,4,5-Tetrahydrodipicolinate:NADP+ oxidoreductase (rxn02929_c0), EC 1.17.1.8
   H+ + NADPH + (2S,4S)-4-Hydroxy-2,3,4,5-tetrahydrodipicolinate → H2O + NADP + tetrahydrodipicolinate  (cytosol)
   Genes: BAABZL010000001_1_3193

7. meso-2,6-diaminoheptanedioate:NADP+ oxidoreductase (deaminating) (rxn01991_c0), EC 1.4.1.16
   H2O + NADP + meso-2,6-Diaminopimelate ⇌ H+ + NADPH + NH3 + L-2-Amino-6-oxopimelate  (cytosol)
   Genes: BAABZL010000001_1_3631

8. rxn03012 (rxn03012_c0), EC 3.5.99.-
   L-2-Amino-6-oxopimelate → H2O + H+ + tetrahydrodipicolinate  (cytosol)

Genes: BAABZL010000001_1_3265, BAABZL010000001_1_892, BAABZL010000001_1_2779, BAABZL010000001_1_1941, BAABZL010000001_1_3194, BAABZL010000001_1_3631, BAABZL010000001_1_3193